AGORA 1.03 Vibrio fluvialis I21563: beta-Alanine metabolism
Organism: Vibrio fluvialis I21563
5 reactions and 6 genes.

reaction | equation | compartment | EC | gene rule | PMID
3HPCOAHYD: 3-Hydroxyisobutyryl-Coenzyme A Hydrolase | 3-hydroxypropanoyl-CoA(4-) + H2O => 3-hydroxypropionate + CoA + H+ | cytosol | 3.1.2.4 | g.210315.CDS.2642 | -
ABUTD: Aminobutyraldehyde Dehydrogenase | 4-Aminobutanal + H2O + NAD+ => 4-Aminobutanoate + 2 H+ + NADH | cytosol | 1.2.1.-, 1.2.1.19, 1.2.1.3 | ((g.210315.CDS.3708 or g.210315.CDS.3827)) or ((g.210315.CDS.3234 or g.210315.CDS.1703)) | -
ABUTR: 4-Aminobutyraldehyde:nad[c]+ oxidoreductase | 4-Aminobutanal + H2O + NADP+ <=> 4-Aminobutanoate + 2 H+ + NADPH | cytosol | - | g.210315.CDS.3827 or g.210315.CDS.3708 | -
ASP1DC: Aspartate 1-Decarboxylase | L-aspartate(1-) + H+ => beta-alanine + CO2 | cytosol | 4.1.1.11, 4.1.1.15 | g.210315.CDS.3063 | -
BAMPPALDOX: Beta-Aminopropion Aldehyde:NAD+ Oxidoreductase | beta-Aminopropion aldehyde + H2O + NAD+ => beta-alanine + 2 H+ + NADH | cytosol | - | g.210315.CDS.3708 or g.210315.CDS.3827 | -

Genes: g.210315.CDS.2642, g.210315.CDS.3708, g.210315.CDS.3827, g.210315.CDS.3234, g.210315.CDS.1703, g.210315.CDS.3063